Prevotella_melaninogenica_ATCC_25845_SEED_model (Waschina/gapseqEval): Transport
Organism: Prevotella melaninogenica ATCC 25845
64 reactions and 31 genes.
The model file names no subsystems; reactions are grouped by the subsystem or pathway that their identifiers have in BiGG, VMH, KEGG or MetaCyc, so a group may be only a fragment of its pathway.

1. ADNt2r (rxn05318_c0)
   H+ [extracellular_0] + Adenosine [extracellular_0] ⇌ H+ [cytosol_0] + Adenosine [cytosol_0]
   Genes: fig|553174.6.peg.1621

2. hydrogenase (ubiquinone-8: 2 protons) (rxn10118_c0), EC 1.18.99.1
   2 H+ [cytosol_0] + H2 [cytosol_0] + Ubiquinone-8 [cytosol_0] → 2 H+ [extracellular_0] + Ubiquinol-8 [cytosol_0]
   Genes: unknown genes and fig|553174.6.peg.770 and unknown genes

3. Lead (Pb+2) ABC transporter (rxn10344_c0)
   H2O [cytosol_0] + ATP [cytosol_0] + Pb [cytosol_0] → ADP [cytosol_0] + Phosphate [cytosol_0] + H+ [cytosol_0] + Pb [extracellular_0]
   Genes: fig|553174.6.peg.508 or fig|553174.6.peg.1217

4. deoxyuridine transport in via proton symport (rxn09685_c0)
   H+ [extracellular_0] + Deoxyuridine [extracellular_0] ⇌ H+ [cytosol_0] + Deoxyuridine [cytosol_0]
   Genes: fig|553174.6.peg.1621

5. Cadmium translocating P type ATPase (rxn05516_c0), EC 3.6.3.3, 3.6.3.46, 3.A.3.-.-
   H2O [cytosol_0] + ATP [cytosol_0] + Cd2+ [cytosol_0] → ADP [cytosol_0] + Phosphate [cytosol_0] + H+ [cytosol_0] + Cd2+ [extracellular_0]
   Genes: fig|553174.6.peg.1217 or fig|553174.6.peg.508

6. INSt2r (rxn05316_c0)
   H+ [extracellular_0] + Inosine [extracellular_0] ⇌ H+ [cytosol_0] + Inosine [cytosol_0]
   Genes: fig|553174.6.peg.1621

7. H2Ot5 (rxn05319_c0)
   H2O [cytosol_0] → H2O [extracellular_0]
   Genes: unknown gene

8. Transport of cytidine extracellular (rxn05198_c0)
   H+ [extracellular_0] + Cytidine [extracellular_0] ⇌ H+ [cytosol_0] + Cytidine [cytosol_0]
   Genes: fig|553174.6.peg.1621

9. Transport of thymidine extracellular (rxn05200_c0)
   H+ [extracellular_0] + Thymidine [extracellular_0] ⇌ H+ [cytosol_0] + Thymidine [cytosol_0]
   Genes: fig|553174.6.peg.1621

10. chromate transport out via proton antiport (rxn05526_c0), EC 2.A.51.-.-
   H+ [extracellular_0] + chromate [cytosol_0] ⇌ H+ [cytosol_0] + chromate [extracellular_0]
   Genes: fig|553174.6.peg.258 or fig|553174.6.peg.257

11. cytochrome oxidase bo3 (ubiquinol-8: 2.5 protons) (rxn10113_c0)
   0.5 O2 [cytosol_0] + 2.5 H+ [cytosol_0] + Ubiquinol-8 [cytosol_0] → H2O [cytosol_0] + 2.5 H+ [extracellular_0] + Ubiquinone-8 [cytosol_0]
   Genes: (fig|553174.6.peg.769 and fig|553174.6.peg.770) or unknown genes and fig|553174.6.peg.49 and unknown genes

12. Transport of deoxyadenosine extracellular (rxn05317_c0)
   H+ [extracellular_0] + Deoxyadenosine [extracellular_0] ⇌ H+ [cytosol_0] + Deoxyadenosine [cytosol_0]
   Genes: unknown gene and fig|553174.6.peg.1621

13. Uridine permease (rxn05199_c0)
   H+ [extracellular_0] + Uridine [extracellular_0] ⇌ H+ [cytosol_0] + Uridine [cytosol_0]
   Genes: fig|553174.6.peg.1621

14. Transport of deoxycytidine extracellular (rxn05205_c0)
   H+ [extracellular_0] + Deoxycytidine [extracellular_0] ⇌ H+ [cytosol_0] + Deoxycytidine [cytosol_0]
   Genes: fig|553174.6.peg.1621

15. deoxyguanosine transport in via proton symport (rxn09688_c0)
   H+ [extracellular_0] + Deoxyguanosine [extracellular_0] ⇌ H+ [cytosol_0] + Deoxyguanosine [cytosol_0]
   Genes: fig|553174.6.peg.1621

16. Xanthine ion-coupled transport (rxn05202_c0), EC 2.A.40.-.-
   H+ [extracellular_0] + XAN [extracellular_0] ⇌ H+ [cytosol_0] + XAN [cytosol_0]
   Genes: fig|553174.6.peg.458

17. NADH dehydrogenase (ubiquinone-8 & 3.5 protons) (rxn10122_c0), EC 1.6.5.3
   NADH [cytosol_0] + 4.5 H+ [cytosol_0] + Ubiquinone-8 [cytosol_0] ⇌ NAD [cytosol_0] + 3.5 H+ [extracellular_0] + Ubiquinol-8 [cytosol_0]
   Genes: unknown gene and fig|553174.6.peg.647 and fig|553174.6.peg.648 and fig|553174.6.peg.644 and fig|553174.6.peg.653 and fig|553174.6.peg.646 and fig|553174.6.peg.645 and unknown gene and fig|553174.6.peg.649 and fig|553174.6.peg.650 and fig|553174.6.peg.652 and fig|553174.6.peg.646 and fig|553174.6.peg.651 and unknown gene

18. deoxyinosine transport in via proton symport (rxn09687_c0)
   H+ [extracellular_0] + Deoxyinosine [extracellular_0] ⇌ H+ [cytosol_0] + Deoxyinosine [cytosol_0]
   Genes: fig|553174.6.peg.1621

19. glycine reversible transport via sodium symport (rxn10537_c0)
   Glycine [extracellular_0] + Na+ [extracellular_0] ⇌ Glycine [cytosol_0] + Na+ [cytosol_0]
   Genes: fig|553174.6.peg.833

20. Mg2 plus importing ATPase (rxn10571_c0), EC 3.6.3.2, 7.2.2.m
   H2O [cytosol_0] + ATP [cytosol_0] + Mg [extracellular_0] → ADP [cytosol_0] + Phosphate [cytosol_0] + H+ [cytosol_0] + Mg [cytosol_0]
   Genes: unknown gene

21. ATP phosphohydrolase ferric ion transporting (rxn05195_c0), EC 3.6.3.30, 7.2.2.e
   H2O [cytosol_0] + ATP [cytosol_0] + fe3 [extracellular_0] → ADP [cytosol_0] + Phosphate [cytosol_0] + H+ [cytosol_0] + fe3 [cytosol_0]
   Genes: unknown gene

22. Proton sodium antiport (rxn05209_c0)
   H+ [cytosol_0] + Na+ [extracellular_0] ⇌ H+ [extracellular_0] + Na+ [cytosol_0]
   Genes: (fig|553174.6.peg.674 or fig|553174.6.peg.2317) or (fig|553174.6.peg.1155 or fig|553174.6.peg.1397) or (unknown gene and (fig|553174.6.peg.1155 or fig|553174.6.peg.1397))

23. manganese transport in via proton symport (rxn05618_c0), EC 2.A.55.-.-
   Mn2+ [extracellular_0] + H+ [extracellular_0] → Mn2+ [cytosol_0] + H+ [cytosol_0]
   Genes: fig|553174.6.peg.1651

24. Guanosine ion-coupled transport (rxn05204_c0)
   H+ [extracellular_0] + Guanosine [extracellular_0] ⇌ H+ [cytosol_0] + Guanosine [cytosol_0]
   Genes: fig|553174.6.peg.1621

25. chlorideion transport out via diffusion (rxn10473_c0)
   Cl- [cytosol_0] ⇌ Cl- [extracellular_0]
   Genes: fig|553174.6.peg.897

26. Mercury (Hg+2) ABC transporter (rxn10343_c0)
   H2O [cytosol_0] + ATP [cytosol_0] + Hg2+ [cytosol_0] → ADP [cytosol_0] + Phosphate [cytosol_0] + H+ [cytosol_0] + Hg2+ [extracellular_0]
   Genes: fig|553174.6.peg.1217 or fig|553174.6.peg.508

27. phosphate transport inout via three Na plus symporter (rxn05313_c0), EC 2.A.58.-.-
   Phosphate [extracellular_0] + 3 Na+ [extracellular_0] ⇌ Phosphate [cytosol_0] + 3 Na+ [cytosol_0]
   Genes: fig|553174.6.peg.1336

28. cytochrome oxidase bd (menaquinol-8: 2 protons) (rxn10806_c0)
   0.5 O2 [cytosol_0] + 2 H+ [cytosol_0] + Menaquinol 8 [cytosol_0] → H2O [cytosol_0] + 2 H+ [extracellular_0] + Menaquinone 8 [cytosol_0]
   Genes: fig|553174.6.peg.770 or fig|553174.6.peg.769 or fig|553174.6.peg.49

29. Hypoxanthine ion-coupled transport (rxn05201_c0)
   H+ [extracellular_0] + HYXN [extracellular_0] ⇌ H+ [cytosol_0] + HYXN [cytosol_0]
   Genes: fig|553174.6.peg.580

30. O2 transport via diffusion (rxn05468_c0)
   O2 [extracellular_0] ⇌ O2 [cytosol_0]
   Genes: unknown gene

31. Uracil permease (rxn05197_c0), EC 2.A.40.-.-
   H+ [extracellular_0] + Uracil [extracellular_0] ⇌ H+ [cytosol_0] + Uracil [cytosol_0]
   Genes: fig|553174.6.peg.1577

32. Potassium uptake (rxn05206_c0), EC 1.A.1.-.-
   K+ [extracellular_0] ⇌ K+ [cytosol_0]
   Genes: fig|553174.6.peg.642

33. L lysine transport out via proton antiport reversible (rxn05305_c0)
   L-Lysine [cytosol_0] + H+ [extracellular_0] ⇌ L-Lysine [extracellular_0] + H+ [cytosol_0]
   Genes: fig|553174.6.peg.900

34. CO2 transporter via diffusion (rxn05467_c0)
   CO2 [extracellular_0] ⇌ CO2 [cytosol_0]
   Genes: unknown gene

35. L-tryptophan transport in via proton symport (rxn05663_c0), EC 2.A.3.1.-
   L-Tryptophan [extracellular_0] + H+ [extracellular_0] → L-Tryptophan [cytosol_0] + H+ [cytosol_0]
   Genes: unknown gene

36. Thiamine transporter (rxn09657_c0)
   Thiamin [extracellular_0] + H+ [extracellular_0] → Thiamin [cytosol_0] + H+ [cytosol_0]
   Genes: unknown gene

37. calcium transport in/out via proton antiporter (rxn05514_c0), EC 2.A.19.-.-
   Ca2+ [extracellular_0] + H+ [cytosol_0] → H+ [extracellular_0] + Ca2+ [cytosol_0]
   Genes: unknown gene

38. PHEt6 (rxn05306_c0), EC 2.A.3.1.-
   H+ [extracellular_0] + L-Phenylalanine [extracellular_0] → L-Phenylalanine [cytosol_0] + H+ [cytosol_0]
   Genes: unknown gene

39. Octadecanoate transport via proton symport (rxn10161_c0)
   ocdca [extracellular_0] + H+ [extracellular_0] → ocdca [cytosol_0] + H+ [cytosol_0]
   Genes: unknown gene

40. oligopeptide transporting ATPase (rxn05544_c0), EC 3.6.3.23, 3.A.1.5.-
   H2O [cytosol_0] + Ala-Leu [extracellular_0] + ATP [cytosol_0] → Ala-Leu [cytosol_0] + Phosphate [cytosol_0] + H+ [cytosol_0] + ADP [cytosol_0]
   Genes: unknown gene

41. oxidized glutathione irreversible uniport (rxn09677_c0)
   Oxidized glutathione [extracellular_0] → Oxidized glutathione [cytosol_0]
   Genes: unknown gene

42. oligopeptide transporting ATPase (rxn05543_c0), EC 3.6.3.23, 3.A.1.5.-
   Ala-His [extracellular_0] + ATP [cytosol_0] + H2O [cytosol_0] → ADP [cytosol_0] + H+ [cytosol_0] + Ala-His [cytosol_0] + Phosphate [cytosol_0]
   Genes: unknown gene

43. Tetradecanoate transport via proton symport (rxn10163_c0)
   Myristic acid [extracellular_0] + H+ [extracellular_0] → H+ [cytosol_0] + Myristic acid [cytosol_0]
   Genes: unknown gene

44. CoA transporter (rxn10832_c0)
   CoA [extracellular_0] → CoA [cytosol_0]
   Genes: unknown gene

45. cobalt transport in/out via permease (no H+) (rxn10474_c0)
   Co2+ [extracellular_0] → Co2+ [cytosol_0]
   Genes: unknown gene

46. Menaquinone transport (rxn12664_c0)
   Menaquinone 7 [extracellular_0] → Menaquinone 7 [cytosol_0]
   Genes: unknown gene

47. ARGt2 (rxn05303_c0)
   H+ [extracellular_0] + L-Arginine [extracellular_0] → H+ [cytosol_0] + L-Arginine [cytosol_0]
   Genes: unknown gene

48. HISt2 (rxn05299_c0)
   H+ [extracellular_0] + L-Histidine [extracellular_0] → L-Histidine [cytosol_0] + H+ [cytosol_0]
   Genes: unknown gene

49. EX_pro_L_e (rxn10945_c0)
   L-Proline [extracellular_0] → L-Proline [cytosol_0]
   Genes: unknown gene

50. folate transport via proton simport (rxn05255_c0)
   Folate [extracellular_0] + H+ [extracellular_0] → H+ [cytosol_0] + Folate [cytosol_0]
   Genes: unknown gene

51. L-valine transport in via proton symport (rxn05669_c0)
   L-Valine [extracellular_0] + H+ [extracellular_0] → L-Valine [cytosol_0] + H+ [cytosol_0]
   Genes: unknown gene

52. ZN2t4 (rxn05315_c0)
   H+ [cytosol_0] + Zn2+ [extracellular_0] + K+ [cytosol_0] → K+ [extracellular_0] + Zn2+ [cytosol_0] + H+ [extracellular_0]
   Genes: unknown gene

53. TYRt6 (rxn05301_c0), EC 2.A.3.1.-
   H+ [extracellular_0] + L-Tyrosine [extracellular_0] → L-Tyrosine [cytosol_0] + H+ [cytosol_0]
   Genes: unknown gene

54. spermidine transport via ABC system (rxn05175_c0), EC 3.6.3.31
   Spermidine [extracellular_0] + H2O [cytosol_0] + ATP [cytosol_0] → Phosphate [cytosol_0] + ADP [cytosol_0] + Spermidine [cytosol_0] + H+ [cytosol_0]
   Genes: unknown gene

55. Heme transport via ABC system (rxn05148_c0)
   H2O [cytosol_0] + ATP [cytosol_0] + Heme [extracellular_0] → Phosphate [cytosol_0] + ADP [cytosol_0] + H+ [cytosol_0] + Heme [cytosol_0]
   Genes: unknown gene

56. sulfate transport in via proton symport (rxn05651_c0), EC 2.A.53.-.-
   Sulfate [extracellular_0] + H+ [extracellular_0] → H+ [cytosol_0] + Sulfate [cytosol_0]
   Genes: unknown gene

57. Transport of putrescine extracellular (rxn05687_c0)
   Putrescine [extracellular_0] + H+ [extracellular_0] → H+ [cytosol_0] + Putrescine [cytosol_0]
   Genes: unknown gene

58. Branched chain amino acid:H+ symporter (Isoleucine) (rxn05244_c0)
   H+ [extracellular_0] + L-Isoleucine [extracellular_0] → L-Isoleucine [cytosol_0] + H+ [cytosol_0]
   Genes: unknown gene

59. Pantothenate sodium symporter (rxn10180_c0)
   Na+ [extracellular_0] + PAN [extracellular_0] → Na+ [cytosol_0] + PAN [cytosol_0]
   Genes: unknown gene

60. Branched chain amino acid:H+ symporter (Leucine) (rxn05243_c0)
   H+ [extracellular_0] + L-Leucine [extracellular_0] → L-Leucine [cytosol_0] + H+ [cytosol_0]
   Genes: unknown gene

61. L-alanine transport in via proton symport (rxn05496_c0)
   L-Alanine [extracellular_0] + H+ [extracellular_0] → H+ [cytosol_0] + L-Alanine [cytosol_0]
   Genes: unknown gene

62. Pyridoxal transport (rxn12666_c0)
   Pyridoxal [extracellular_0] → Pyridoxal [cytosol_0]
   Genes: unknown gene

63. Copper transport via ABC system (rxn10481_c0)
   H2O [cytosol_0] + ATP [cytosol_0] + Cu2+ [extracellular_0] → ADP [cytosol_0] + Phosphate [cytosol_0] + Cu2+ [cytosol_0] + H+ [cytosol_0]
   Genes: fig|553174.6.peg.1217 or fig|553174.6.peg.508

64. Copper transporting ATPase (rxn05528_c0), EC 3.6.3.-, 3.6.3.4, 3.A.3.-.-
   H2O [cytosol_0] + ATP [cytosol_0] + Cu2+ [cytosol_0] → ADP [cytosol_0] + Phosphate [cytosol_0] + Cu2+ [extracellular_0] + H+ [cytosol_0]
   Genes: fig|553174.6.peg.1217 or fig|553174.6.peg.508